One subsystem of Generic genome-scale metabolic model of Homo sapiens (vttresearch/Comp2GPR), a genome-scale metabolic model of Homo sapiens: 5 reactions and 1 gene.
The model file names no subsystems; reactions are grouped by the subsystem or pathway that their identifiers have in BiGG, VMH, KEGG or MetaCyc, so a group may be only a fragment of its pathway.

1. Mitochondrial Carrier (Mc) Tcdb:2.A.29.7.2
   AKG [cytosol] + isocitrate [mitochondria] <=> AKG [mitochondria] + isocitrate [cytosol]
   Genes: SLC25A1
   Evidence: PMID 14598172, 16919238, 17173541, 18406340, 8132483

2. Mitochondrial Carrier (Mc) Tcdb:2.A.29.7.2
   AKG [cytosol] + citrate [mitochondria] <=> AKG [mitochondria] + citrate [cytosol]
   Genes: SLC25A1
   Evidence: PMID 14598172, 16919238, 17173541, 18406340, 8132483

3. Mitochondrial Carrier (Mc) Tcdb:2.A.29.7.2
   isocitrate [mitochondria] + malate [cytosol] <=> isocitrate [cytosol] + malate [mitochondria]
   Genes: SLC25A1
   Evidence: PMID 14598172, 16919238, 17173541, 18406340, 8132483

4. transport of malate and OAA (cytosol to mitochondria)
   malate [mitochondria] + OAA [cytosol] => malate [cytosol] + OAA [mitochondria]

5. Transport of NAD into Mitochondria
   NAD+ [cytosol] <=> NAD+ [mitochondria]

Subsystem: Transport, mitochondria